Clostridium_sp_M62 (aitorres2/Analysis-of-Metabolic-Interactions-in-a-Synthetic-Consortium-Including-Butyrogenic-Gut-Microbes): Reactions with no subsystem (part 2 of 3)
Organism: an organism or community that the file does not name
406 reactions and 108 genes.

127. diphosphate transport in via ABC system
   H2O [cytosol] + ATP [cytosol] + PPi [extracellular space] => PPi [cytosol] + Phosphate [cytosol] + H+ [cytosol] + ADP [cytosol]
   Genes: contig_12_279713_277734

128. L-rhamnose transport via proton symport
   H+ [extracellular space] + L-Rhamnose [extracellular space] <=> H+ [cytosol] + L-Rhamnose [cytosol]
   Genes: contig_24_196112_195138

129. L-tryptophan transport in via proton symport, EC 2.A.3.1.-
   H+ [extracellular space] + L-Tryptophan [extracellular space] <=> H+ [cytosol] + L-Tryptophan [cytosol]
   Genes: contig_35_17814_16573

130. Adonitol transport in via proton symport
   H+ [extracellular space] + Ribitol [extracellular space] <=> H+ [cytosol] + Ribitol [cytosol]
   Genes: contig_12_16205_14811

131. L-fucose transport via proton symport
   H+ [extracellular space] + L-Fucose [extracellular space] <=> H+ [cytosol] + L-Fucose [cytosol]
   Genes: contig_25_27135_25660

132. L-alanine transport via ABC system (periplasm), EC 3.6.3.22
   H2O [cytosol] + ATP [cytosol] + L-Alanine [extracellular space] => Phosphate [cytosol] + H+ [cytosol] + ADP [cytosol] + L-Alanine [cytosol]
   Genes: contig_17_14807_13041 or contig_24_196127_195168 or contig_4_60700_59999 or contig_9_1944_1213 or contig_9_152666_151560

133. Chloride/proton antiport
   H+ [cytosol] + 2 Cl- [extracellular space] <=> H+ [extracellular space] + 2 Cl- [cytosol]
   Genes: contig_11_94307_97327 or contig_13_58689_55714 or contig_16_256428_255175 or contig_29_47178_45841 or contig_30_73730_72570 or contig_9_145203_146456

134. deoxyguanosine transport in via proton symport (periplasm)
   H+ [extracellular space] + Deoxyguanosine [extracellular space] <=> H+ [cytosol] + Deoxyguanosine [cytosol]
   Genes: contig_29_125951_124455

135. transport of deoxyguanosine [extraorganism-cytosol](secondary symport)
   H+ [extracellular space] + Deoxyguanosine [periplasm] <=> H+ [cytosol] + Deoxyguanosine [cytosol]
   Genes: contig_29_125951_124455

136. D-lactate transport via proton symport (periplasm)
   H+ [extracellular space] + D-Lactate [extracellular space] <=> H+ [cytosol] + D-Lactate [cytosol]
   Genes: contig_12_3126_1777 or contig_34_100039_98792

137. transport of d-lactate [extraorganism-cytosol](secondary symport)
   H+ [extracellular space] + D-Lactate [periplasm] <=> H+ [cytosol] + D-Lactate [cytosol]
   Genes: contig_12_3126_1777 or contig_34_100039_98792

138. Mercury (Hg+2) ABC transporter (periplasm)
   H2O [cytosol] + ATP [cytosol] + Hg2+ [cytosol] => Phosphate [cytosol] + H+ [cytosol] + ADP [cytosol] + Hg2+ [extracellular space]
   Genes: contig_34_90463_88685

139. K(+)-importing ATPase, EC 3.6.3.10, 3.6.3.12, 7.2.2.d
   H2O [cytosol] + ATP [cytosol] + K+ [extracellular space] => Phosphate [cytosol] + H+ [cytosol] + ADP [cytosol] + K+ [cytosol]
   Genes: contig_12_238015_235391 or contig_23_10521_13178

140. maltotetraose transport via ABC system (periplasm), EC 3.6.3.18, 7.5.2.1
   H2O [cytosol] + ATP [cytosol] + Maltotetraose [extracellular space] => Phosphate [cytosol] + H+ [cytosol] + ADP [cytosol] + Maltotetraose [cytosol]
   Genes: contig_12_464887_463784 or contig_15_212817_213794

141. magnesium (Mg+2) transport in/out via proton antiport (periplasm)
   2 H+ [cytosol] + Mg [extracellular space] <=> 2 H+ [extracellular space] + Mg [cytosol]
   Genes: contig_25_90867_89584

142. Mg2+-importing ATPase, EC 3.6.3.2, 7.2.2.m
   H2O [cytosol] + ATP [cytosol] + Mg [extracellular space] => Phosphate [cytosol] + H+ [cytosol] + ADP [cytosol] + Mg [cytosol]
   Genes: contig_23_10542_13184

143. maltose transport in via proton symport
   Maltose [extracellular space] + H+ [extracellular space] <=> H+ [cytosol] + Maltose [cytosol]
   Genes: contig_12_464887_463799 or contig_15_212817_213794 or contig_17_14810_13038 or contig_24_110623_111675

144. Lead (Pb+2) ABC transporter
   H2O [cytosol] + ATP [cytosol] + Pb [cytosol] => Phosphate [cytosol] + H+ [cytosol] + ADP [cytosol] + Pb [extracellular space]
   Genes: contig_29_30548_28251 or contig_34_90463_88685

145. H+/K+ gastric/non-gastric P-ATPase and ABC ATPase
   H2O [cytosol] + ATP [cytosol] + K+ [extracellular space] => Phosphate [cytosol] + ADP [cytosol] + H+ [extracellular space] + K+ [cytosol]
   Genes: contig_12_238015_235391 or contig_23_10521_13178

146. Na+/K+-exchanging ATPase
   H2O [cytosol] + ATP [cytosol] + Na+ [cytosol] + K+ [extracellular space] => Phosphate [cytosol] + H+ [cytosol] + ADP [cytosol] + Na+ [extracellular space] + K+ [cytosol]
   Genes: contig_12_238015_235391 or contig_23_10521_13178

147. potassium sodium antiporter
   Na+ [extracellular space] + K+ [cytosol] <=> Na+ [cytosol] + K+ [extracellular space]
   Genes: contig_13_70757_72049 or contig_13_19607_18210 or contig_16_145078_143915 or contig_30_53191_54624

148. L-arabinose transport via ABC system
   H2O [cytosol] + ATP [cytosol] + D-Arabinose [extracellular space] => Phosphate [cytosol] + H+ [cytosol] + ADP [cytosol] + D-Arabinose [cytosol]
   Genes: contig_12_464887_463799 or contig_25_27135_25642 or contig_27_8893_10374 or contig_29_125963_124464

149. ATP phosphohydrolase (polar-amino-acid-importing), EC 3.6.3.21
   H2O [cytosol] + ATP [cytosol] + Glycine [extracellular space] => Phosphate [cytosol] + H+ [cytosol] + ADP [cytosol] + Glycine [cytosol]
   Genes: contig_9_152666_151554

150. ATP phosphohydrolase (polar-amino-acid-importing), EC 3.6.3.21
   H2O [cytosol] + ATP [cytosol] + L-Serine [extracellular space] => Phosphate [cytosol] + H+ [cytosol] + ADP [cytosol] + L-Serine [cytosol]
   Genes: contig_4_60700_59999 or contig_9_1944_1213

151. rxn11140
   H2O [cytosol] + ATP [cytosol] + Maltodextrin [extracellular space] => Phosphate [cytosol] + H+ [cytosol] + ADP [cytosol] + Maltodextrin [cytosol]
   Genes: contig_12_464887_463799 or contig_24_110623_111675

152. phosphate ABC transporter permease protein
   PPi [cytosol] + 3 H+ [cytosol] => 3 H+ [extracellular space] + PPi [extracellular space]
   Genes: contig_12_279713_277734

153. transport of lactate [extraorganism-cytosol](secondary symport)
   H+ [extracellular space] + L-Lactate [periplasm] <=> H+ [cytosol] + L-Lactate [cytosol]
   Genes: contig_12_3126_1777 or contig_34_100039_98792

154. L-lactate reversible transport via proton symport
   H+ [extracellular space] + L-Lactate [extracellular space] <=> H+ [cytosol] + L-Lactate [cytosol]
   Genes: contig_12_3126_1777 or contig_34_100039_98792

155. L-lactate transport out via proton antiport
   L-Lactate [cytosol] + H+ [extracellular space] => H+ [cytosol] + L-Lactate [extracellular space]
   Genes: contig_12_3126_1777 or contig_34_100039_98792

156. transport of l-tyrosine [extraorganism-cytosol](secondary symport)
   H+ [extracellular space] + L-Tyrosine [periplasm] <=> H+ [cytosol] + L-Tyrosine [cytosol]
   Genes: contig_12_3126_1777 or contig_35_17814_16573 or contig_37_83816_82590

157. TYRt6, EC 2.A.3.1.-
   H+ [extracellular space] + L-Tyrosine [extracellular space] <=> H+ [cytosol] + L-Tyrosine [cytosol]
   Genes: contig_12_3126_1777 or contig_35_17814_16573 or contig_37_83816_82590

158. L-tyrosine transport in via proton antiport (vacuolar)
   L-Tyrosine [cytosol] + H+ [extracellular space] => H+ [cytosol] + L-Tyrosine [extracellular space]
   Genes: contig_12_3126_1777 or contig_35_17814_16573 or contig_37_83816_82590

159. transport of fe+2 [extraorganism-cytosol](secondary symport)
   H+ [extracellular space] + Fe2+ [periplasm] => H+ [cytosol] + Fe2+ [cytosol]
   Genes: contig_25_90873_89575

160. Transport of Fe2+
   H+ [extracellular space] + Fe2+ [extracellular space] <=> H+ [cytosol] + Fe2+ [cytosol]
   Genes: contig_25_90873_89575

161. iron (Fe+2) transport out via proton antiport (periplasm)
   H+ [extracellular space] + Fe2+ [cytosol] => H+ [cytosol] + Fe2+ [extracellular space]
   Genes: contig_25_90873_89575

162. iron (II) transport via ABC system
   H2O [cytosol] + ATP [cytosol] + Fe2+ [extracellular space] => Phosphate [cytosol] + H+ [cytosol] + ADP [cytosol] + Fe2+ [cytosol]
   Genes: contig_12_376001_374229 or contig_2_341_1786 or contig_24_110617_111621 or contig_29_30548_28251 or contig_29_9099_7777

163. S-Adenosyl-L-methionine:uroporphyrin-III C-methyltransferase, EC 4.99.1.4
   Fe2+ + Sirohydrochlorin => 2 H+ + Siroheme  (cytosol)

164. Itaconate transport via proton symport
   2 H+ [extracellular space] + Itaconate [extracellular space] <=> 2 H+ [cytosol] + Itaconate [cytosol]
   Genes: contig_12_285507_284248

165. NADH-Ubiquinone Oxidoreductase (Na+ translocating)
   H+ [cytosol] + NADH [cytosol] + 2 Na+ [cytosol] + Ubiquinone-8 [cytosol] => NAD [cytosol] + 2 Na+ [extracellular space] + Ubiquinol-8 [cytosol]
   Genes: contig_11_94304_97249 or contig_12_225881_224583 or contig_12_74970_73558 or contig_12_3126_1777 or contig_12_285966_284266 or contig_13_70757_72049 or contig_13_58689_55714 or contig_16_135154_133760 or contig_16_256428_255175 or contig_29_47178_45841 or contig_29_131693_130509 or contig_30_53191_54624 or contig_35_167646_166354 or contig_4_134037_132454 or contig_9_145203_146456

166. 4-Aminobutyrate transport via ABC system
   H2O [cytosol] + ATP [cytosol] + GABA [extracellular space] => Phosphate [cytosol] + H+ [cytosol] + ADP [cytosol] + GABA [cytosol]
   Genes: contig_24_110623_111675

167. D-mannose transport via ABC system
   H2O [cytosol] + ATP [cytosol] + D-Mannose [extracellular space] => Phosphate [cytosol] + H+ [cytosol] + ADP [cytosol] + D-Mannose [cytosol]
   Genes: contig_12_464887_463799 or contig_24_196112_195162

168. D-mannitol transport via ABC system
   H2O [cytosol] + ATP [cytosol] + D-Mannitol [extracellular space] => Phosphate [cytosol] + H+ [cytosol] + ADP [cytosol] + D-Mannitol [cytosol]
   Genes: contig_12_464887_463799

169. Deoxycholate transporter
   H+ [cytosol] + Deoxycholate [cytosol] <=> H+ [extracellular space] + Deoxycholate [extracellular space]
   Genes: contig_11_94316_97270 or contig_13_58689_55714 or contig_29_47178_45841

170. folate ABC transporter
   H2O [cytosol] + ATP [cytosol] + Folate [extracellular space] => Phosphate [cytosol] + H+ [cytosol] + ADP [cytosol] + Folate [cytosol]
   Genes: contig_24_42567_41743

171. H2Ot5
   H2O [extracellular space] <=> H2O [cytosol]

172. Ammonia transport via diffusion
   NH3 [extracellular space] <=> NH3 [cytosol]

173. CO2 transporter via diffusion
   CO2 [extracellular space] <=> CO2 [cytosol]

174. O2 transport via diffusion
   O2 [extracellular space] <=> O2 [cytosol]

175. 5-Methylthio-D-ribose transport in/out via proton symport
   H+ [extracellular space] + 5-Methylthio-D-ribose [extracellular space] <=> H+ [cytosol] + 5-Methylthio-D-ribose [cytosol]

176. Methylthioadenosine methylthioribohydrolase, EC 3.2.2.9, 3.2.2.16
   H2O + 5-Methylthioadenosine <=> Adenine + 5-Methylthio-D-ribose  (cytosol)

177. S-Adenosyl-L-homocysteine homocysteinylribohydrolase, EC 3.2.2.9
   H2O + S-Adenosyl-homocysteine <=> Adenine + S-Ribosylhomocysteine  (cytosol)

178. propionate transp or t in via proton symp or t, EC 2.A.20.-.-
   H+ [extracellular space] + Propionate [extracellular space] <=> H+ [cytosol] + Propionate [cytosol]

179. Urea transport via facilitate diffusion
   Urea [extracellular space] <=> Urea [cytosol]

180. (R)-Propane-1,2-diol transport via diffusion (extracellular to periplasm)
   (R)-1,2-Propanediol [cytosol] <=> (R)-1,2-Propanediol [extracellular space]

181. (S)-Propane-1,2-diol transport via diffusion (extracellular to periplasm)
   1,2-Propanediol [cytosol] <=> 1,2-Propanediol [extracellular space]

182. Cyanide transport via diffusion (extracellular to periplasm)
   HCN [cytosol] <=> HCN [extracellular space]

183. Dimethyl sulfoxide transport via diffusion (extracellular to periplasm)
   DMSO [cytosol] <=> DMSO [extracellular space]

184. Dimethyl sulfide transport via diffusion (extracellular to periplasm)
   Methyl sulfide [cytosol] <=> Methyl sulfide [extracellular space]

185. ethanol transport via diffusion (extracellular to periplasm)
   Ethanol [cytosol] <=> Ethanol [extracellular space]

186. Glyceraldehyde transport via diffusion (extracellular to periplasm)
   D-Glyceraldehyde [cytosol] <=> D-Glyceraldehyde [extracellular space]

187. hydrogen peroxide transport via diffusion (external)
   H2O2 [cytosol] <=> H2O2 [extracellular space]

188. h2s transport (periplasm)
   H+ [cytosol] + H2S [cytosol] <=> H+ [extracellular space] + H2S [extracellular space]

189. hydrogen transport via diffusion (extracellular to periplasm)
   H2 [cytosol] <=> H2 [extracellular space]

190. Indole transport via diffusion (extracellular to periplasm)
   indol [cytosol] <=> indol [extracellular space]

191. molybdate transport via diffusion (extracellular to periplasm)
   Molybdate [cytosol] <=> Molybdate [extracellular space]

192. nitrious oxide transport via diffusion (extracellular to periplasm)
   Nitrous oxide [cytosol] <=> Nitrous oxide [extracellular space]

193. nitric oxide transport via diffusion (extracellular to periplasm)
   NO [cytosol] <=> NO [extracellular space]

194. propanal transport via diffusion (extracellular to periplasm)
   Propanal [cytosol] <=> Propanal [extracellular space]

195. Trimethylamine N-oxide transport via diffusion (extracellular to periplasm)
   (CH3)3NO [cytosol] <=> (CH3)3NO [extracellular space]

196. Methanethiol Transport
   MTTL [extracellular space] <=> MTTL [cytosol]

197. Methane Transport
   Methane [extracellular space] <=> Methane [cytosol]

198. CO transporter via diffusion
   H+ [extracellular space] + CO [cytosol] <=> H+ [cytosol] + CO [extracellular space]

199. Methanol diffusion
   Methanol [extracellular space] <=> Methanol [cytosol]

200. methanol:NAD+ oxidoreductase, EC 1.1.1.244
   NAD + Methanol <=> H+ + NADH + Formaldehyde  (cytosol)

201. formaldehyde transport via diffusion (extracellular to periplasm)
   Formaldehyde [cytosol] <=> Formaldehyde [extracellular space]

202. Nitrogen exchange, diffusion
   N2 [extracellular space] <=> N2 [cytosol]

203. Ex16
   hn [extracellular space] <=> hn [cytosol]

204. TrnRxn_cpd03662
   n-Butanol [cytosol] <=> n-Butanol [extracellular space]

205. Acetone diffusion
   Acetone [cytosol] <=> Acetone [extracellular space]

206. rxn90023_c0
   1,3-Propanediol [cytosol] <=> 1,3-Propanediol [extracellular space]

207. Butyrate transport via proton symport, reversible
   H+ [extracellular space] + Butyrate [extracellular space] <=> H+ [cytosol] + Butyrate [cytosol]

208. Carbon-dioxide:ammonia ligase (ADP-forming,carbamate-phosphorylating), EC 6.3.4.16, 2.7.2.5
   H2O + CO2 + NH3 + 2 ATP => Phosphate + 3 H+ + 2 ADP + Carbamoylphosphate  (cytosol)

209. ATP:oxaloacetate carboxy-lyase (transphosphorylating;phosphoenolpyruvate-forming), EC 4.1.1.49
   ATP + Oxaloacetate <=> CO2 + ADP + Phosphoenolpyruvate  (cytosol)

210. trehalose transport via PEP:Pyr PTS
   Phosphoenolpyruvate [cytosol] + TRHL [extracellular space] => Pyruvate [cytosol] + Trehalose 6-phosphate [cytosol]
   Genes: contig_29_20217_18025 or contig_36_60488_58974

211. D-glucose transport via PEP:Pyr PTS
   Phosphoenolpyruvate [cytosol] + D-Glucose [extracellular space] => Pyruvate [cytosol] + D-glucose-6-phosphate [cytosol]
   Genes: contig_12_16205_14811 or contig_29_20220_18064 or contig_35_189762_188095

212. N-Acetyl-D-glucosamine transport via PEP:Pyr PTS
   Phosphoenolpyruvate [cytosol] + N-Acetyl-D-glucosamine [extracellular space] => Pyruvate [cytosol] + N-Acetyl-D-glucosamine 6-phosphate [cytosol]
   Genes: contig_12_16205_14811

213. cellobiose transport via PEP:Pyr PTS
   Phosphoenolpyruvate [cytosol] + CELB [extracellular space] => Pyruvate [cytosol] + cellobiose 6-phoshate [cytosol]
   Genes: contig_34_16360_14882

214. D-fructose transport via PEP:Pyr PTS
   Phosphoenolpyruvate [cytosol] + D-Fructose [extracellular space] => Pyruvate [cytosol] + D-fructose-1-phosphate [cytosol]
   Genes: contig_12_16205_14811 or contig_36_60488_58974 or contig_36_29428_27731

215. D-glucosamine transport via PEP:Pyr PTS
   Phosphoenolpyruvate [cytosol] + GLUM [extracellular space] => Pyruvate [cytosol] + D-Glucosamine phosphate [cytosol]
   Genes: contig_12_16205_14811 or contig_21_83461_81998 or contig_29_20217_18025 or contig_35_189762_188095 or contig_36_60488_58974

216. maltose transport via PEP:Pyr PTS
   Phosphoenolpyruvate [cytosol] + Maltose [extracellular space] => Pyruvate [cytosol] + maltose-6-phosphate [cytosol]
   Genes: contig_29_20217_18025 or contig_35_189762_188095

217. D-mannose transport via PEP:Pyr PTS
   Phosphoenolpyruvate [cytosol] + D-Mannose [extracellular space] => Pyruvate [cytosol] + D-mannose-6-phosphate [cytosol]
   Genes: contig_12_16205_14811 or contig_36_60488_58974

218. salicin transport via PEP:Pyr PTS
   Phosphoenolpyruvate [cytosol] + Salicin [extracellular space] => Pyruvate [cytosol] + Salicin-6P [cytosol]
   Genes: contig_34_16357_14522

219. sucrose transport via PEP:Pyr PTS
   Phosphoenolpyruvate [cytosol] + Sucrose [extracellular space] => Pyruvate [cytosol] + 6-Phosphosucrose [cytosol]
   Genes: contig_34_16357_14438 or contig_36_60488_58974

220. Fructose transport via PEP:Pyr PTS (f6p generating) (periplasm)
   Phosphoenolpyruvate [cytosol] + D-Fructose [extracellular space] => Pyruvate [cytosol] + D-fructose-6-phosphate [cytosol]
   Genes: contig_12_16205_14811 or contig_36_60488_58974 or contig_36_29428_27731

221. GTP 7,8-8,9-dihydrolase, EC 3.5.4.16
   H2O + GTP => 2 H+ + Formate + 7,8-Dihydroneopterin 3'-triphosphate  (cytosol)

222. formate transport in via proton symport
   H+ [extracellular space] + Formate [extracellular space] <=> H+ [cytosol] + Formate [cytosol]

223. rxn01691, EC 1.14.14.1
   H2O + NADP + Formate + Estrone => O2 + NADPH + 19-Oxoandrostendione  (cytosol)

224. 2-Amino-4-hydroxy-6-(erythro-1,2,3-trihydroxypropyl) dihydropteridine triphosphate phosphohydrolase (alkaline optimum), EC 3.1.3.2, 3.1.3.1
   3 H2O + 7,8-Dihydroneopterin 3'-triphosphate => 3 Phosphate + 2 H+ + Dihydroneopterin  (cytosol)

225. Dihydroneopterin aldolase
   Dihydroneopterin <=> Glycolaldehyde + 2-amino-6-(hydroxymethyl)-7,8-dihydropteridin-4-ol  (cytosol)

226. glycolaldehyde:NAD+ oxidoreductase, EC 1.2.1.21
   H2O + NAD + Glycolaldehyde <=> 2 H+ + NADH + Glycolate  (cytosol)

227. Glycolate:NAD+ oxidoreductase, EC 1.1.1.26
   NAD + Glycolate => H+ + Glyoxalate + NADH  (cytosol)

228. Glycolate:NADP+ oxidoreductase, EC 1.1.1.26
   NADP + Glycolate <=> H+ + Glyoxalate + NADPH  (cytosol)

229. Dihydropteroate synthase
   ABEE + 2-amino-6-(hydroxymethyl)-7,8-dihydropteridin-4-ol <=> H2O + Dihydropteroate  (cytosol)

230. CTP:sn-glycerol-3-phosphate cytidylyltransferase, EC 2.7.7.39
   CTP + Glycerol-3-phosphate <=> PPi + CDPglycerol  (cytosol)

231. CDP-glycerol:poly(glycerophosphate) glycerophosphotransferase, EC 2.7.8.12
   45 CDPglycerol + N-Acetyl-beta-D-mannosaminyl-1,4-N-acetyl-D- glucosaminyldiphosphoundecaprenol <=> 45 H+ + 45 CMP + Prenol-45n teichoic acid  (cytosol)

232. D-alanine-poly(phosphoribitol) ligase, EC 6.1.1.13
   45 ATP + 45 D-Alanine + Prenol-45n teichoic acid => 45 PPi + 90 H+ + 45 AMP + Prenol-45n teichoic acid-alanine substituted  (cytosol)

233. Poly(glycerol-phosphate) alpha-glucosyltransferase, EC 2.4.1.52
   45 UDP-glucose + Prenol-45n teichoic acid <=> 45 UDP + Prenol-45n teichoic acid-glucose substituted  (cytosol)

234. stearoyl-lipoteichoic acid synthesis (n=24), linked, unsubstituted, EC 2.7.8.12
   24 CDPglycerol + Diglucosyl-1,2 distearoylglycerol <=> 24 H+ + 24 CMP + Stearoyllipoteichoic acid (n=24), linked, unsubstituted  (cytosol)

235. stearoyl-lipoteichoic acid synthesis (n=24), linked, glucose substituted, EC 2.4.1.52
   24 UDP-glucose + Stearoyllipoteichoic acid (n=24), linked, unsubstituted <=> 24 UDP + Stearoyllipoteichoic acid (n=24), linked, glucose substituted  (cytosol)

236. stearoyl-lipoteichoic acid synthesis (n=24), linked, N-acetylglucosamine substituted, EC 2.7.8.-
   24 UDP-N-acetylglucosamine + Stearoyllipoteichoic acid (n=24), linked, unsubstituted <=> 24 UDP + Stearoyllipoteichoic acid (n=24), linked, N-acetyl-D-glucosamine  (cytosol)

237. stearoyl-lipoteichoic acid synthesis (n=24), unlinked, D-alanine substituted
   24 ATP + 24 D-Alanine + Stearoyllipoteichoic acid (n=24), linked, unsubstituted => 24 PPi + 48 H+ + 24 AMP + Stearoyllipoteichoic acid (n=24), linked, D-alanine substituted  (cytosol)

238. isoheptadecanoyl-lipoteichoic acid synthesis (n=24), linked, unsubstituted, EC 2.7.8.12
   24 CDPglycerol + Diglucosyl-1,2 diisoheptadecanoylglycerol <=> 24 H+ + 24 CMP + Isoheptadecanoyllipoteichoic acid (n=24), linked, unsubstituted  (cytosol)

239. isoheptadecanoyl-lipoteichoic acid synthesis (n=24), linked, glucose substituted, EC 2.4.1.52
   24 UDP-glucose + Isoheptadecanoyllipoteichoic acid (n=24), linked, unsubstituted <=> 24 UDP + Isoheptadecanoyllipoteichoic acid (n=24), linked, glucose substituted  (cytosol)

240. isoheptadecanoyl-lipoteichoic acid synthesis (n=24), linked, N-acetylglucosamine substituted, EC 2.7.8.-
   24 UDP-N-acetylglucosamine + Isoheptadecanoyllipoteichoic acid (n=24), linked, unsubstituted <=> 24 UDP + Isoheptadecanoyllipoteichoic acid (n=24), linked, N-acetyl-D-glucosamine  (cytosol)

241. isoheptadecanoyl-lipoteichoic acid synthesis (n=24), unlinked, D-alanine substituted
   24 ATP + 24 D-Alanine + Isoheptadecanoyllipoteichoic acid (n=24), linked, unsubstituted => 24 PPi + 48 H+ + 24 AMP + Isoheptadecanoyllipoteichoic acid (n=24), linked, D-alanine substituted  (cytosol)

242. anteisoheptadecanoyl-lipoteichoic acid synthesis (n=24), linked, unsubstituted, EC 2.7.8.12
   24 CDPglycerol + Diglucosyl-1,2 dianteisoheptadecanoylglycerol <=> 24 H+ + 24 CMP + Anteisoheptadecanoyllipoteichoic acid (n=24), linked, unsubstituted  (cytosol)

243. anteisoheptadecanoyl-lipoteichoic acid synthesis (n=24), linked, glucose substituted, EC 2.4.1.52
   24 UDP-glucose + Anteisoheptadecanoyllipoteichoic acid (n=24), linked, unsubstituted <=> 24 UDP + Anteisoheptadecanoyllipoteichoic acid (n=24), linked, glucose substituted  (cytosol)

244. anteisoheptadecanoyl-lipoteichoic acid synthesis (n=24), linked, N-acetylglucosamine substituted, EC 2.7.8.-
   24 UDP-N-acetylglucosamine + Anteisoheptadecanoyllipoteichoic acid (n=24), linked, unsubstituted <=> 24 UDP + Anteisoheptadecanoyllipoteichoic acid (n=24), linked, N-acetyl-D-glucosamine  (cytosol)

245. anteisoheptadecanoyl-lipoteichoic acid synthesis (n=24), unlinked, D-alanine substituted
   24 ATP + 24 D-Alanine + Anteisoheptadecanoyllipoteichoic acid (n=24), linked, unsubstituted => 24 PPi + 48 H+ + 24 AMP + Anteisoheptadecanoyllipoteichoic acid (n=24), linked, D-alanine substituted  (cytosol)

246. 10-Formyltetrahydrofolate amidohydrolase, EC 3.5.1.10
   H2O + 10-Formyltetrahydrofolate => H+ + Formate + Tetrahydrofolate  (cytosol)

247. 10-Formyltetrahydrofolate:5'-phosphoribosyl-5-amino-4-imidazolecarboxamide formyltransferase, EC 2.1.2.3
   10-Formyltetrahydrofolate + AICAR <=> Tetrahydrofolate + FAICAR  (cytosol)

248. 5,6,7,8-Tetrahydrofolate:NAD+ oxidoreductase, EC 1.5.1.3, 1.5.1.4
   H+ + NADH + Dihydrofolate <=> NAD + Tetrahydrofolate  (cytosol)

249. IMP 1,2-hydrolase (decyclizing), EC 2.1.2.3, 3.5.4.10
   H2O + IMP <=> FAICAR  (cytosol)

250. ATP:D-ribose-5-phosphate diphosphotransferase, EC 2.7.6.1
   ATP + ribose-5-phosphate => H+ + AMP + PRPP  (cytosol)

251. diphosphate 5-phospho-alpha-D-ribosyltransferase, EC 2.4.2.8
   PRPP + Guanine => PPi + H+ + GMP  (cytosol)

252. 4-methyl-2-oxopentanoate:NAD+ oxidoreductase (CoA-mehtylpropanoylating), EC 1.2.1.25
   NAD + CoA + 4MOP => CO2 + NADH + Isovaleryl-CoA  (cytosol)

253. b-ketoacyl synthetase (Iso-C17:0)
   17 H+ + 12 NADPH + 6 Malonyl-CoA + Isovaleryl-CoA => 5 H2O + 6 CO2 + 12 NADP + 7 CoA + fa11  (cytosol)

254. L-Homoserine:NAD+ oxidoreductase, EC 1.1.1.3
   H+ + NADH + L-Aspartate4-semialdehyde => NAD + L-Homoserine  (cytosol)

255. ATP:L-homoserine O-phosphotransferase, EC 2.7.1.39
   ATP + L-Homoserine => H+ + ADP + O-Phospho-L-homoserine  (cytosol)

256. ATP:shikimate 3-phosphotransferase, EC 2.7.1.71
   ATP + Shikimate => H+ + ADP + 3-phosphoshikimate  (cytosol)

257. Shikimate:NADP+ 3-oxidoreductase, EC 1.1.1.25
   NADP + Shikimate <=> H+ + NADPH + 3-Dehydroshikimate  (cytosol)

258. (S)-3-methyl-2-oxopentanoate:NAD+ 2-oxidoreductase (CoA-methylbutanoylating), EC 1.2.1.25
   NAD + CoA + 3MOP => CO2 + NADH + 2-Methylbutyryl-CoA  (cytosol)

259. b-ketoacyl synthetase (Anteiso-C17:0)
   17 H+ + 12 NADPH + 6 Malonyl-CoA + 2-Methylbutyryl-CoA => 5 H2O + 6 CO2 + 12 NADP + 7 CoA + fa12  (cytosol)

260. Uroporphyrinogen-III carboxy-lyase, EC 4.1.1.37
   4 H+ + UroporphyrinogenIII => 4 CO2 + CoproporphyrinogenIII  (cytosol)

261. coproporphyrinogen-III:S-adenosyl-L-methionine oxidoreductase(decarboxylating), EC 1.3.98.3, 1.3.99.22
   2 S-Adenosyl-L-methionine + CoproporphyrinogenIII => 2 CO2 + 2 L-Methionine + 2 5'-Deoxyadenosine + ProtoporphyrinogenIX  (cytosol)

262. L-methionine transport out via proton antiport
   L-Methionine [cytosol] + H+ [extracellular space] => H+ [cytosol] + L-Methionine [extracellular space]
   Genes: contig_12_227098_225890

263. nonpolar-amino-acid-transporting ATPase, EC 3.6.3.22
   H2O [cytosol] + ATP [cytosol] + L-Methionine [extracellular space] => Phosphate [cytosol] + H+ [cytosol] + ADP [cytosol] + L-Methionine [cytosol]
   Genes: contig_4_60700_59999 or contig_5_17561_16530

264. L-methionine reversible transport via proton symport
   H+ [extracellular space] + L-Methionine [extracellular space] <=> H+ [cytosol] + L-Methionine [cytosol]
   Genes: contig_12_227098_225890

265. Methionine adenosyltransferase, EC 2.5.1.6, 2.4.2.13
   H2O + ATP + L-Methionine => PPi + Phosphate + H+ + S-Adenosyl-L-methionine  (cytosol)

266. S-adenosyl-L-methionine:cobalt-precorrin-5B (C1)-methyltransferase, EC 2.1.1.195
   S-Adenosyl-L-methionine + Cobalt-precorrin 5B <=> S-Adenosyl-homocysteine + Cobalt-precorrin 6  (cytosol)

267. 5-deoxyadenosine phosphorylase, EC 2.4.2.28
   Phosphate + 5'-Deoxyadenosine => Adenine + 5-Deoxyribose-1-phosphate  (cytosol)